Lactobacillus plantarum strain K35 (Tjmoutinho/Lactobacillus): Geraniol degradation
Organism: Lactiplantibacillus plantarum
3 reactions and 1 gene.
The model file names no subsystems; reactions are grouped by the subsystem or pathway that their identifiers have in BiGG, VMH, KEGG or MetaCyc, so a group may be only a fragment of its pathway.

1. rxn07875, EC 1.2.1.-, 1.2.1.86
   H2O + NAD + Geranial <=> NADH + 2 H+ + Geranic acid  (cytosol)
   Genes: 1590_._326_._peg_._1436

2. rxn07876, EC 1.2.1.-
   H2O + NAD + (R)-(+)-Citronellal <=> NADH + 2 H+ + Citronellate  (cytosol)
   Genes: 1590_._326_._peg_._1436

3. rxn07885, EC 1.2.1.-
   H2O + NAD + (S)-(-)-Citronellal <=> NADH + 2 H+ + Citronellate  (cytosol)
   Genes: 1590_._326_._peg_._1436